One subsystem of iVnat (biosustain/iVnat), a genome-scale metabolic model of an organism or community that the file does not name: 18 reactions and 20 genes.
The model file names no subsystems; reactions are grouped by the subsystem or pathway that their identifiers have in BiGG, VMH, KEGG or MetaCyc, so a group may be only a fragment of its pathway.

1. phosphoenolpyruvate D arabinose 5 phosphate C 1 carboxyvinyltransferase phosphate hydrolysing 2 carboxy 2 oxoethyl forming, EC 2.5.1.55, 4.1.2.16
   D Arabinose5 phosphate + H2O + Phosphoenolpyruvate => 3 Deoxy D manno octulosonate8 phosphate + Phosphate  (cytosol_0)
   Genes: PN96_RS09830

2. 3-Deoxy-D-manno-octulosonate-8-phosphate 8-phosphohydrolase, EC 3.1.3.45
   3 Deoxy D manno octulosonate8 phosphate + H2O => KDO + Phosphate  (cytosol_0)
   Genes: unknown gene

3. CTP:3-deoxy-D-manno-octulosonate cytidylyltransferase, EC 2.7.7.38
   CTP + KDO => PPi + H plus + CMP_KDO  (cytosol_0)
   Genes: (PN96_RS08600 or PN96_RS08600_CDS_1) or PN96_RS02325

4. ATP 2 3 2 3 tetrakis3 hydroxytetradecanoyl D glucosaminyl beta D 1 6 glucosaminyl alpha phosphate 4 O phosphotransferase, EC 2.7.1.130
   Lipid A disaccharide + ATP <=> Lipid_IVA + H plus + ADP  (cytosol_0)
   Genes: PN96_RS08610_CDS_1 or PN96_RS08610

5. CMP 3 deoxy D manno oct 2 ulosonate lipid IVA 3 deoxy D manno oct 2 ulosonate transferase, EC 2.4.99.12
   Lipid_IVA + CMP_KDO => KDO lipid IVA + H plus + CMP  (cytosol_0)
   Genes: unknown gene

6. CMP 3 deoxy D manno oct 2 ulosonate KDO lipid IVA 3 deoxy D manno oct 2 ulosonate transferase, EC 2.4.99.13
   KDO lipid IVA + CMP_KDO => H plus + CMP + kdo2 lipid iva  (cytosol_0)
   Genes: unknown gene

7. 3 Hydroxytetradecanoly acyl carrier protein UDP N acetyl glucosamine 3 O 3 hydroxytetradecanoyltransferase, EC 2.3.1.129
   H plus + UDP N acetylglucosamine + HMA => UDP 3 O beta hydroxymyristoyl N acetylglucosamine + ACP  (cytosol_0)
   Genes: PN96_RS02360

8. UDP 3 O 3R 3 hydroxymyristoyl N acetylglucosamine amidohydrolase, EC 3.5.1.108
   UDP 3 O beta hydroxymyristoyl N acetylglucosamine + H2O <=> UDP 3 O beta hydroxymyristoyl D glucosamine + Acetate  (cytosol_0)
   Genes: PN96_RS11330

9. 3R 3 hydroxymyristoyl acyl carrier protein UDP 3 O 3R 3 hydroxymyristoyl alpha D glucosamine N acetyltransferase, EC 2.3.1.191
   UDP 3 O beta hydroxymyristoyl D glucosamine + HMA => UDP 2 3 bis3 hydroxytetradecanoylglucosamine + ACP  (cytosol_0)
   Genes: PN96_RS02350

10. UDP 2 3 bis3 hydroxytetradecanoylglucosamine 2 3 bis 3 hydroxytetradecanoyl alpha D glucosaminyl 1 phosphate 2 3 bis3 hydroxytetradecanoyl glucosaminyltransferase, EC 2.4.1.182
   UDP 2 3 bis3 hydroxytetradecanoylglucosamine + Lipid_X <=> Lipid A disaccharide + UDP  (cytosol_0)
   Genes: PN96_RS02365 or PN96_RS02365_CDS_1

11. UDP 2 3 bis3R 3 hydroxymyristoyl alpha D glucosamine 2 3 bis3R 3 hydroxymyristoyl beta D glucosaminyl 1 phosphate phosphohydrolase, EC 3.6.1.54
   UDP 2 3 bis3 hydroxytetradecanoylglucosamine + H2O => Lipid_X + 2 H plus + UMP  (cytosol_0)
   Genes: PN96_RS07855 or PN96_RS07855_CDS_1

12. Endotoxin Synthesis (lauroyl transferase), EC 2.3.1.-, 2.3.1.241
   Dodecanoyl_ACP + kdo2 lipid iva => Lauroyl KDO2 lipid IVA + ACP  (cytosol_0)
   Genes: PN96_RS05160 or PN96_RS12525 or PN96_RS05160_CDS_1 or PN96_RS12625 or PN96_RS12625_CDS_1

13. Endotoxin Synthesis (myristoyl transferase), EC 2.3.1.-
   Lauroyl KDO2 lipid IVA + Myristoyl_ACP => ACP + kdo2 lipid a  (cytosol_0)
   Genes: unknown gene

14. ADP-D-glycero-D-manno-heptose 6-epimerase, EC 5.1.3.20
   ADP D glycero D manno heptose <=> ADP L glycero D manno heptose  (cytosol_0)
   Genes: PN96_RS12520

15. D glycero beta D manno heptose 7 phosphate aldose ketose isomerase, EC 5.3.1.28
   Sedoheptulose7_phosphate => D Glycero D manno heptose7 phosphate  (cytosol_0)
   Genes: unknown gene

16. ATP D glycero beta D manno heptose 7 phosphate 1 phosphotransferase, EC 2.7.1.167
   D Glycero D manno heptose7 phosphate + ATP => D Glycero D manno heptose1 7 bisphosphate + H plus + ADP  (cytosol_0)
   Genes: unknown gene

17. D glycero beta D manno heptose 1 7 bisphosphate 7 phosphohydrolase, EC 3.1.3.82
   D Glycero D manno heptose1 7 bisphosphate + H2O => D Glycero D manno heptose1 phosphate + Phosphate  (cytosol_0)
   Genes: PN96_RS10115

18. ATP D glycero beta D manno heptose 1 phosphate adenylyltransferase, EC 2.7.7.70
   D Glycero D manno heptose1 phosphate + ATP => PPi + ADP D glycero D manno heptose  (cytosol_0)
   Genes: unknown gene

Genes: PN96_RS08610_CDS_1, PN96_RS08610, PN96_RS09830, PN96_RS10115, PN96_RS02365, PN96_RS02365_CDS_1, PN96_RS02350, PN96_RS11330, PN96_RS08600, PN96_RS08600_CDS_1, PN96_RS02325, PN96_RS05160, PN96_RS12525, PN96_RS05160_CDS_1, PN96_RS12625, PN96_RS12625_CDS_1, PN96_RS02360, PN96_RS07855, PN96_RS07855_CDS_1, PN96_RS12520

Subsystem: Lipopolysaccharide biosynthesis